One subsystem of HMR_ecModel (SysBioChalmers/EnzymeConstrained_humanModels), a genome-scale metabolic model of an organism or community that the file does not name: 23767 reactions (part 1 of 108).
The model file names no subsystems; reactions are grouped by the subsystem or pathway that their identifiers have in BiGG, VMH, KEGG or MetaCyc, so a group may be only a fragment of its pathway.

reaction | equation | compartment | EC | gene rule | PMID
(No1) | pmet_HMR_3905 [cytosol] + 0.0072197 prot_Q8IWW8 [extracellular] -> acetaldehyde [cytosol] + H+ [cytosol] + NADH [cytosol] | several | - | - | -
(reversible) (No1) | acetaldehyde [cytosol] + GAP [cytosol] + 0.00340136 prot_Q9Y315 [extracellular] -> 2-deoxy-D-ribose-5-phosphate [cytosol] | several | - | - | -
(No1) | 2-deoxy-D-ribose-5-phosphate [cytosol] + 0.00340136 prot_Q9Y315 [extracellular] -> acetaldehyde [cytosol] + GAP [cytosol] | several | - | - | -
(No1) | GAP [cytosol] + sedoheptulose-7-phosphate [cytosol] + 1.443e-05 prot_P37837 [extracellular] -> erythrose-4-phosphate [cytosol] + fructose-6-phosphate [cytosol] | several | - | - | -
(reversible) (No1) | erythrose-4-phosphate [cytosol] + fructose-6-phosphate [cytosol] + 1.443e-05 prot_P37837 [extracellular] -> GAP [cytosol] + sedoheptulose-7-phosphate [cytosol] | several | - | - | -
(reversible) (No1) | GAP [cytosol] + 2.90644e-08 prot_P60174 [extracellular] -> DHAP [cytosol] | several | - | - | -
(No1) | DHAP [cytosol] + 2.90644e-08 prot_P60174 [extracellular] -> GAP [cytosol] | several | - | - | -
(No1) | DHAP [cytosol] + 4.08497e-05 prot_Q13825 [extracellular] -> methylglyoxal [cytosol] + Pi [cytosol] | several | - | - | -
(No1) | H2O [cytosol] + methylglyoxal [cytosol] + NADP+ [cytosol] + 0.000572492 prot_Q8N4Q0 [extracellular] -> H+ [cytosol] + NADPH [cytosol] + pyruvate [cytosol] | several | - | - | -
(No1) | glutamine [cytosol] + pyruvate [cytosol] + 9.57854e-06 prot_Q16773 [extracellular] -> 2-oxoglutaramate [cytosol] + alanine [cytosol] | several | - | - | -
(No1) | 2-oxoglutaramate [cytosol] + H2O [cytosol] + 1.5873e-05 prot_Q9NQR4 [extracellular] -> AKG [cytosol] + NH3 [cytosol] | several | - | - | -
(No1) | AKG [cytosol] + FADH2 [cytosol] + 0.00347222 prot_Q9H9P8 [extracellular] -> 2-hydroxyglutarate [cytosol] + FAD [cytosol] | several | - | - | -
(No1) | AKG [cytosol] + H+ [cytosol] + NADH [cytosol] + 1.12872e-07 prot_O43175 [extracellular] -> 2-hydroxyglutarate [cytosol] + NAD+ [cytosol] | several | - | - | -
(No1) | AKG [cytosol] + alanine [cytosol] + 2.47192e-06 prot_P24298 [extracellular] -> glutamate [cytosol] + pyruvate [cytosol] | several | - | - | -
(No1) | 3-phosphonooxypyruvate [cytosol] + glutamate [cytosol] + 0.00015873 prot_Q9Y617 [extracellular] -> 3-phosphoserine [cytosol] + AKG [cytosol] | several | - | - | -
(reversible) (No1) | 3-phosphoserine [cytosol] + AKG [cytosol] + 3.47222e-05 prot_Q9Y617 [extracellular] -> 3-phosphonooxypyruvate [cytosol] + glutamate [cytosol] | several | - | - | -
(No1) | 5 ATP [cytosol] + 5 glutamate [cytosol] + THF [cytosol] + 0.000237417 prot_Q05932 [extracellular] -> 5 ADP [cytosol] + 5 Pi [cytosol] + THF-hexaglutamate [cytosol] | several | - | - | -
(No1) | 5 H2O [cytosol] + THF-hexaglutamate [cytosol] + 5.76302e-06 prot_Q92820 [extracellular] -> 5 glutamate [cytosol] + THF [cytosol] | several | - | - | -
(No1) | 5-formiminotetrahydrofolate [cytosol] + glutamate [cytosol] + 0.0143926 prot_O95954 [extracellular] -> N-formimino-L-glutamate [cytosol] + THF [cytosol] | several | - | - | -
(reversible) (No1) | N-formimino-L-glutamate [cytosol] + THF [cytosol] + 0.0143926 prot_O95954 [extracellular] -> 5-formiminotetrahydrofolate [cytosol] + glutamate [cytosol] | several | - | - | -
(reversible) (No1) | 5-formiminotetrahydrofolate [cytosol] + H+ [cytosol] + 0.0143926 prot_O95954 [extracellular] -> 5,10-methenyl-THF [cytosol] + NH3 [cytosol] | several | - | - | -
(No1) | 5,10-methenyl-THF [cytosol] + NH3 [cytosol] + 0.0143926 prot_O95954 [extracellular] -> 5-formiminotetrahydrofolate [cytosol] + H+ [cytosol] | several | - | - | -
(No1) | 5,10-methenyl-THF [cytosol] + NADPH [cytosol] + 2.07297e-06 prot_P11586 [extracellular] -> 5,10-methylene-THF [cytosol] + NADP+ [cytosol] | several | - | - | -
(No1) | 5,10-methylene-THF [cytosol] + dUMP [cytosol] + 5.78704e-06 prot_P04818 [extracellular] -> dihydrofolate [cytosol] + dTMP [cytosol] | several | - | - | -
(No1) | 4 ATP [cytosol] + dihydrofolate [cytosol] + 4 glutamate [cytosol] + 0.000237417 prot_Q05932 [extracellular] -> 4 ADP [cytosol] + pentaglutamyl-folate(DHF) [cytosol] + 4 Pi [cytosol] | several | - | - | -
(No1) | ATP [cytosol] + glutamate [cytosol] + pentaglutamyl-folate(DHF) [cytosol] + 0.000237417 prot_Q05932 [extracellular] -> ADP [cytosol] + hexaglutamyl-folate(DHF) [cytosol] + Pi [cytosol] | several | - | - | -
(No1) | ATP [cytosol] + glutamate [cytosol] + hexaglutamyl-folate(DHF) [cytosol] + 0.000237417 prot_Q05932 [extracellular] -> ADP [cytosol] + heptaglutamyl-folate(DHF) [cytosol] + Pi [cytosol] | several | - | - | -
(reversible) (No1) | dihydrofolate [cytosol] + dTMP [cytosol] + 5.78704e-06 prot_P04818 [extracellular] -> 5,10-methylene-THF [cytosol] + dUMP [cytosol] | several | - | - | -
(No1) | 5,10-methylene-THF [cytosol] + H+ [cytosol] + NADPH [cytosol] + 1.73611e-06 prot_P42898 [extracellular] -> 5-methyl-THF [cytosol] + NADP+ [cytosol] | several | - | - | -
(No1) | 5-methyl-THF [cytosol] + homocysteine [cytosol] + 4.11726e-05 prot_Q99707 [extracellular] -> methionine [cytosol] + THF [cytosol] | several | - | - | -
(No1) | H2O [cytosol] + methionine [cytosol] + O2 [cytosol] + 0.0111111 prot_Q96RQ9 [extracellular] -> 4-methylthio-2-oxobutanoic acid [cytosol] + H2O2 [cytosol] + NH3 [cytosol] | several | - | - | -
(No1) | 4-methylthio-2-oxobutanoic acid [cytosol] + glutamate [cytosol] + 3.34672e-06 prot_P17735 [extracellular] -> AKG [cytosol] + methionine [cytosol] | several | - | - | -
(No1) | (S)-2-aminobutanoate [cytosol] + AKG [cytosol] + 2.47192e-06 prot_P24298 [extracellular] -> 2-oxobutyrate [cytosol] + glutamate [cytosol] | several | - | - | -
(reversible) (No1) | 2-oxobutyrate [cytosol] + glutamate [cytosol] + 2.47192e-06 prot_P24298 [extracellular] -> (S)-2-aminobutanoate [cytosol] + AKG [cytosol] | several | - | - | -
(No1) | AKG [cytosol] + N6,N6,N6-trimethyl-L-lysine [cytosol] + O2 [cytosol] + 0.00326913 prot_Q9NVH6 [extracellular] -> 3-hydroxy-N6,N6,N6-trimethyl-L-lysine [cytosol] + CO2 [cytosol] + succinate [cytosol] | several | - | - | -
(No1) | 3-hydroxy-N6,N6,N6-trimethyl-L-lysine [cytosol] + H+ [cytosol] + 1.85185e-05 prot_P34897 [extracellular] -> 4-trimethylammoniobutanal [cytosol] + glycine [cytosol] | several | - | - | -
(No1) | 4-trimethylammoniobutanal [cytosol] + H2O [cytosol] + NAD+ [cytosol] + 7.93651e-05 prot_P49189 [extracellular] -> gamma-butyrobetaine [cytosol] + 2 H+ [cytosol] + NADH [cytosol] | several | - | - | -
(No1) | AKG [cytosol] + gamma-butyrobetaine [cytosol] + O2 [cytosol] + 8.16993e-06 prot_O75936 [extracellular] -> CO2 [cytosol] + L-carnitine [cytosol] + succinate [cytosol] | several | - | - | -
(arm) | butyryl-CoA [mitochondria] + L-carnitine [cytosol] -> pmet_HMR_0158 [mitochondria] | several | - | - | -
(No1) | 5.88512e-06 prot_Q9NYP7 [extracellular] + pmet_HMR_0158 [mitochondria] -> butyryl-CoA [cytosol] + L-carnitine [mitochondria] | several | - | - | -
(reversible) (arm) | butyryl-CoA [cytosol] + L-carnitine [mitochondria] -> pmet_HMR_0158_REV [cytosol] | several | - | - | -
(reversible) (No1) | 5.88512e-06 prot_Q9NYP7 [extracellular] + pmet_HMR_0158_REV [cytosol] -> butyryl-CoA [mitochondria] + L-carnitine [cytosol] | several | - | - | -
(reversible) (No2) | 5.88512e-06 prot_Q9NRZ5 [extracellular] + pmet_HMR_0158_REV [cytosol] -> butyryl-CoA [mitochondria] + L-carnitine [cytosol] | several | - | - | -
(reversible) (No3) | 4.16667e-08 prot_Q9NST1 [extracellular] + pmet_HMR_0158_REV [cytosol] -> butyryl-CoA [mitochondria] + L-carnitine [cytosol] | several | - | - | -
(reversible) (No4) | 5.04134e-07 prot_Q9GZV5 [extracellular] + pmet_HMR_0158_REV [cytosol] -> butyryl-CoA [mitochondria] + L-carnitine [cytosol] | several | - | - | -
(reversible) (No5) | 0.00039212 prot_Q6P1A2 [extracellular] + pmet_HMR_0158_REV [cytosol] -> butyryl-CoA [mitochondria] + L-carnitine [cytosol] | several | - | - | -
(reversible) (No6) | 5.88512e-06 prot_Q92604 [extracellular] + pmet_HMR_0158_REV [cytosol] -> butyryl-CoA [mitochondria] + L-carnitine [cytosol] | several | - | - | -
(reversible) (No7) | 5.88512e-06 prot_Q96N66 [extracellular] + pmet_HMR_0158_REV [cytosol] -> butyryl-CoA [mitochondria] + L-carnitine [cytosol] | several | - | - | -
(reversible) (No8) | 5.88512e-06 prot_Q5FWF5 [extracellular] + pmet_HMR_0158_REV [cytosol] -> butyryl-CoA [mitochondria] + L-carnitine [cytosol] | several | - | - | -
(reversible) (No9) | 5.88512e-06 prot_Q6ZWT7 [extracellular] + pmet_HMR_0158_REV [cytosol] -> butyryl-CoA [mitochondria] + L-carnitine [cytosol] | several | - | - | -
(reversible) (No10) | 7.01459e-07 prot_P00533 [extracellular] + pmet_HMR_0158_REV [cytosol] -> butyryl-CoA [mitochondria] + L-carnitine [cytosol] | several | - | - | -
(reversible) (No11) | 5.04134e-07 prot_Q9NWU1 [extracellular] + pmet_HMR_0158_REV [cytosol] -> butyryl-CoA [mitochondria] + L-carnitine [cytosol] | several | - | - | -
(reversible) (No12) | 5.88512e-06 prot_Q9NRZ7 [extracellular] + pmet_HMR_0158_REV [cytosol] -> butyryl-CoA [mitochondria] + L-carnitine [cytosol] | several | - | - | -
(reversible) (No13) | 5.04134e-07 prot_O00400 [extracellular] + pmet_HMR_0158_REV [cytosol] -> butyryl-CoA [mitochondria] + L-carnitine [cytosol] | several | - | - | -
(reversible) (No14) | 5.88512e-06 prot_Q9H5J4 [extracellular] + pmet_HMR_0158_REV [cytosol] -> butyryl-CoA [mitochondria] + L-carnitine [cytosol] | several | - | - | -
(reversible) (No15) | 5.88512e-06 prot_Q56NI9 [extracellular] + pmet_HMR_0158_REV [cytosol] -> butyryl-CoA [mitochondria] + L-carnitine [cytosol] | several | - | - | -
(reversible) (No16) | 0.00039212 prot_Q643R3 [extracellular] + pmet_HMR_0158_REV [cytosol] -> butyryl-CoA [mitochondria] + L-carnitine [cytosol] | several | - | - | -
(reversible) (No17) | 4.61956e-06 prot_P38567 [extracellular] + pmet_HMR_0158_REV [cytosol] -> butyryl-CoA [mitochondria] + L-carnitine [cytosol] | several | - | - | -
(reversible) (No1) | L-carnitine [mitochondria] + octanoyl-CoA [mitochondria] + 0.000756888 prot_Q9UKG9 [extracellular] -> CoA [mitochondria] + L-octanoylcarnitine [mitochondria] | several | - | - | -
(No1) | CoA [mitochondria] + L-octanoylcarnitine [mitochondria] + 0.000756888 prot_Q9UKG9 [extracellular] -> L-carnitine [mitochondria] + octanoyl-CoA [mitochondria] | several | - | - | -
(No2) | 5.88512e-06 prot_Q9NRZ5 [extracellular] + pmet_HMR_0158 [mitochondria] -> butyryl-CoA [cytosol] + L-carnitine [mitochondria] | several | - | - | -
(No3) | 4.16667e-08 prot_Q9NST1 [extracellular] + pmet_HMR_0158 [mitochondria] -> butyryl-CoA [cytosol] + L-carnitine [mitochondria] | several | - | - | -
(No4) | pmet_HMR_0158 [mitochondria] + 5.04134e-07 prot_Q9GZV5 [extracellular] -> butyryl-CoA [cytosol] + L-carnitine [mitochondria] | several | - | - | -
(No5) | 0.00039212 prot_Q6P1A2 [extracellular] + pmet_HMR_0158 [mitochondria] -> butyryl-CoA [cytosol] + L-carnitine [mitochondria] | several | - | - | -
(No6) | 5.88512e-06 prot_Q92604 [extracellular] + pmet_HMR_0158 [mitochondria] -> butyryl-CoA [cytosol] + L-carnitine [mitochondria] | several | - | - | -
(No7) | 5.88512e-06 prot_Q96N66 [extracellular] + pmet_HMR_0158 [mitochondria] -> butyryl-CoA [cytosol] + L-carnitine [mitochondria] | several | - | - | -
(No8) | 5.88512e-06 prot_Q5FWF5 [extracellular] + pmet_HMR_0158 [mitochondria] -> butyryl-CoA [cytosol] + L-carnitine [mitochondria] | several | - | - | -
(No9) | 5.88512e-06 prot_Q6ZWT7 [extracellular] + pmet_HMR_0158 [mitochondria] -> butyryl-CoA [cytosol] + L-carnitine [mitochondria] | several | - | - | -
(No10) | 7.01459e-07 prot_P00533 [extracellular] + pmet_HMR_0158 [mitochondria] -> butyryl-CoA [cytosol] + L-carnitine [mitochondria] | several | - | - | -
(No11) | 5.04134e-07 prot_Q9NWU1 [extracellular] + pmet_HMR_0158 [mitochondria] -> butyryl-CoA [cytosol] + L-carnitine [mitochondria] | several | - | - | -
(No12) | 5.88512e-06 prot_Q9NRZ7 [extracellular] + pmet_HMR_0158 [mitochondria] -> butyryl-CoA [cytosol] + L-carnitine [mitochondria] | several | - | - | -
(No13) | pmet_HMR_0158 [mitochondria] + 5.04134e-07 prot_O00400 [extracellular] -> butyryl-CoA [cytosol] + L-carnitine [mitochondria] | several | - | - | -
(No14) | 5.88512e-06 prot_Q9H5J4 [extracellular] + pmet_HMR_0158 [mitochondria] -> butyryl-CoA [cytosol] + L-carnitine [mitochondria] | several | - | - | -
(No15) | 5.88512e-06 prot_Q56NI9 [extracellular] + pmet_HMR_0158 [mitochondria] -> butyryl-CoA [cytosol] + L-carnitine [mitochondria] | several | - | - | -
(No16) | 0.00039212 prot_Q643R3 [extracellular] + pmet_HMR_0158 [mitochondria] -> butyryl-CoA [cytosol] + L-carnitine [mitochondria] | several | - | - | -
(No17) | 4.61956e-06 prot_P38567 [extracellular] + pmet_HMR_0158 [mitochondria] -> butyryl-CoA [cytosol] + L-carnitine [mitochondria] | several | - | - | -
(No1) | 5-phosphoribosylamine [cytosol] + ATP [cytosol] + glycine [cytosol] + 3.7037e-05 prot_P22102 [extracellular] -> ADP [cytosol] + GAR [cytosol] + Pi [cytosol] | several | - | - | -
(No1) | 10-formyl-THF [cytosol] + GAR [cytosol] + 3.7037e-05 prot_P22102 [extracellular] -> N-formyl-GAR [cytosol] + THF [cytosol] | several | - | - | -
(No1) | serine [cytosol] + THF [cytosol] + 3.10366e-05 prot_P34896 [extracellular] -> 5,10-methylene-THF [cytosol] + glycine [cytosol] + H2O [cytosol] | several | - | - | -
(No1) | 5,10-methylene-THF [cytosol] + H+ [cytosol] + NADH [cytosol] + 5.05051e-06 prot_P42898 [extracellular] -> 5-methyl-THF [cytosol] + NAD+ [cytosol] | several | - | - | -
(reversible) (No1) | 5,10-methylene-THF [cytosol] + glycine [cytosol] + H2O [cytosol] + 5.55556e-05 prot_P34896 [extracellular] -> serine [cytosol] + THF [cytosol] | several | - | - | -
(No1) | pyruvate [cytosol] + serine [cytosol] + 0.000771605 prot_P21549 [extracellular] -> alanine [cytosol] + hydroxypyruvate [cytosol] | several | - | - | -
(No1) | alanine [cytosol] + pyridoxal-phosphate [cytosol] + selenide [cytosol] + 6.03865e-06 prot_Q96I15 [extracellular] -> pyridoxine-phosphate [cytosol] + selenocysteine [cytosol] | several | - | - | -
(No1) | O2 [cytosol] + pyridoxine-phosphate [cytosol] + 0.00138889 prot_Q9NVS9 [extracellular] -> H2O2 [cytosol] + pyridoxal-phosphate [cytosol] | several | - | - | -
(reversible) (No1) | pyridoxine-phosphate [cytosol] + selenocysteine [cytosol] + 6.03865e-06 prot_Q96I15 [extracellular] -> alanine [cytosol] + pyridoxal-phosphate [cytosol] + selenide [cytosol] | several | - | - | -
(reversible) (No1) | acetate [cytosol] + alanine [cytosol] + 1.56937e-06 prot_Q03154 [extracellular] -> H2O [cytosol] + N-acetyl-L-alanine [cytosol] | several | - | - | -
(No1) | H2O [cytosol] + N-acetyl-L-alanine [cytosol] + 1.56937e-06 prot_Q03154 [extracellular] -> acetate [cytosol] + alanine [cytosol] | several | - | - | -
(No1) | acetate [cytosol] + ATP [cytosol] + CoA [cytosol] + 2.95508e-08 prot_Q9NR19 [extracellular] -> acetyl-CoA [cytosol] + AMP [cytosol] + PPi [cytosol] | several | - | - | -
(No1) | acetyl-CoA [cytosol] + H2O [cytosol] + 3.82614e-05 prot_Q8WYK0 [extracellular] -> acetate [cytosol] + CoA [cytosol] | several | - | - | -
(No1) | acetate [cytosol] + ATP [cytosol] + 2.95508e-08 prot_Q9NR19 [extracellular] -> acetyl adenylate [cytosol] + PPi [cytosol] | several | - | - | -
(No1) | acetyl adenylate [cytosol] + CoA [cytosol] + 1.91703e-06 prot_Q9NR19 [extracellular] -> acetyl-CoA [cytosol] + AMP [cytosol] | several | - | - | -
(No1) | acetyl-CoA [cytosol] + glucosamine-6-phosphate [cytosol] + 1.25691e-05 prot_Q96EK6 [extracellular] -> CoA [cytosol] + N-acetylglucosamine-6-phosphate [cytosol] | several | - | - | -
(No1) | H2O [cytosol] + N-acetylglucosamine-6-phosphate [cytosol] + 1.06428e-07 prot_Q9Y303 [extracellular] -> acetate [cytosol] + glucosamine-6-phosphate [cytosol] | several | - | - | -
(reversible) (No1) | acetate [cytosol] + ornithine [cytosol] + 1.56937e-06 prot_Q03154 [extracellular] -> H2O [cytosol] + N-acetylornithine [cytosol] | several | - | - | -
(No1) | H2O [cytosol] + N-acetylornithine [cytosol] + 1.56937e-06 prot_Q03154 [extracellular] -> acetate [cytosol] + ornithine [cytosol] | several | - | - | -
(reversible) (No1) | acetate [cytosol] + methionine [cytosol] + 1.56937e-06 prot_Q03154 [extracellular] -> H2O [cytosol] + N-acetylmethionine [cytosol] | several | - | - | -
(No1) | H2O [cytosol] + N-acetylmethionine [cytosol] + 0.000120773 prot_Q03154 [extracellular] -> acetate [cytosol] + methionine [cytosol] | several | - | - | -
(No1) | ornithine [cytosol] + 6.61376e-05 prot_P11926 [extracellular] -> CO2 [cytosol] + putrescine [cytosol] | several | - | - | -
(No1) | putrescine [cytosol] + S-adenosylmethioninamine [cytosol] + 0.000146199 prot_P19623 [extracellular] -> 5-methylthioadenosine [cytosol] + H+ [cytosol] + spermidine [cytosol] | several | - | - | -
(No1) | 5-methylthioadenosine [cytosol] + Pi [cytosol] + 4.7081e-05 prot_Q13126 [extracellular] -> adenine [cytosol] + methylthioribose-1p [cytosol] | several | - | - | -
(reversible) (No1) | adenine [cytosol] + PRPP [cytosol] + 2.97725e-05 prot_P07741 [extracellular] -> AMP [cytosol] + PPi [cytosol] | several | - | - | -
(reversible) (No1) | adenine [cytosol] + ribose-1-phosphate [cytosol] + 2.52525e-06 prot_P00491 [extracellular] -> adenosine [cytosol] + Pi [cytosol] | several | - | - | -
(No1) | adenosine [cytosol] + Pi [cytosol] + 8.05153e-08 prot_P00491 [extracellular] -> adenine [cytosol] + ribose-1-phosphate [cytosol] | several | - | - | -
(No1) | H+ [cytosol] + nicotinamide [cytosol] + ribose-1-phosphate [cytosol] + 2.52525e-06 prot_P00491 [extracellular] -> nicotinamide ribonucleoside [cytosol] + Pi [cytosol] | several | - | - | -
(reversible) (No1) | nicotinamide ribonucleoside [cytosol] + Pi [cytosol] + 2.52525e-06 prot_P00491 [extracellular] -> H+ [cytosol] + nicotinamide [cytosol] + ribose-1-phosphate [cytosol] | several | - | - | -
(No1) | H+ [cytosol] + nicotinamide [cytosol] + SAM [cytosol] + 0.000272331 prot_P40261 [extracellular] -> 1-methylnicotinamide [cytosol] + SAH [cytosol] | several | - | - | -
(No1) | 1-methylnicotinamide [cytosol] + H2O [cytosol] + O2 [cytosol] + 1.45892e-07 prot_Q06278 [extracellular] -> H+ [cytosol] + H2O2 [cytosol] + N1-methyl-4-pyridone-5-carboxamide [cytosol] | several | - | - | -
(No1) | 1-methylnicotinamide [cytosol] + H2O [cytosol] + O2 [cytosol] + 1.45892e-07 prot_Q06278 [extracellular] -> H+ [cytosol] + H2O2 [cytosol] + N1-methyl-2-pyridone-5-carboxamide [cytosol] | several | - | - | -
(reversible) (No1) | nicotinamide [cytosol] + PRPP [cytosol] + 0.0362161 prot_P43490 [extracellular] -> nicotinamide D-ribonucleotide [cytosol] + PPi [cytosol] | several | - | - | -
(No1) | nicotinamide D-ribonucleotide [cytosol] + PPi [cytosol] + 0.00641519 prot_P43490 [extracellular] -> nicotinamide [cytosol] + PRPP [cytosol] | several | - | - | -
(No1) | glutamine [cytosol] + H2O [cytosol] + PRPP [cytosol] + 0.0112233 prot_Q06203 [extracellular] -> 5-phosphoribosylamine [cytosol] + glutamate [cytosol] + PPi [cytosol] | several | - | - | -
(No1) | 2-oxoadipate [cytosol] + glutamate [cytosol] + 5.73921e-05 prot_Q8N5Z0 [extracellular] -> AKG [cytosol] + L-2-aminoadipate [cytosol] | several | - | - | -
(No1) | AKG [cytosol] + valine [cytosol] + 2.24739e-07 prot_P54687 [extracellular] -> 3-methyl-2-oxobutyrate [cytosol] + glutamate [cytosol] | several | - | - | -
(No1) | 5-formyl-THF [cytosol] + glutamate [cytosol] + 0.0143926 prot_O95954 [extracellular] -> N-formimino-L-glutamate [cytosol] + THF [cytosol] | several | - | - | -
(No1) | SAM [cytosol] + THF [cytosol] + 0.000926358 prot_P50135 [extracellular] -> 5-methyl-THF [cytosol] + SAH [cytosol] | several | - | - | -
(No1) | ATP [cytosol] + formate [cytosol] + THF [cytosol] + 4.56871e-05 prot_P11586 [extracellular] -> 10-formyl-THF [cytosol] + ADP [cytosol] + Pi [cytosol] | several | - | - | -
(No1) | 10-formyl-THF [cytosol] + AICAR [cytosol] + 3.22997e-05 prot_P31939 [extracellular] -> FAICAR [cytosol] + THF [cytosol] | several | - | - | -
(No1) | FAICAR [cytosol] + 3.22997e-05 prot_P31939 [extracellular] -> H2O [cytosol] + IMP [cytosol] | several | - | - | -
(No1) | IMP [cytosol] + PPi [cytosol] + 0.00730994 prot_P00492 [extracellular] -> hypoxanthine [cytosol] + PRPP [cytosol] | several | - | - | -
(No1) | H2O [cytosol] + hypoxanthine [cytosol] + NAD+ [cytosol] + 9.25926e-06 prot_P47989 [extracellular] -> H+ [cytosol] + NADH [cytosol] + xanthine [cytosol] | several | - | - | -
(No1) | H2O [cytosol] + NAD+ [cytosol] + xanthine [cytosol] + 1.51543e-05 prot_P47989 [extracellular] -> H+ [cytosol] + NADH [cytosol] + urate [cytosol] | several | - | - | -
(No1) | H2O [cytosol] + O2 [cytosol] + xanthine [cytosol] + 1.51543e-05 prot_P47989 [extracellular] -> H2O2 [cytosol] + urate [cytosol] | several | - | - | -
(reversible) (No1) | ribose-1-phosphate [cytosol] + xanthine [cytosol] + 2.52525e-06 prot_P00491 [extracellular] -> Pi [cytosol] + xanthosine [cytosol] | several | - | - | -
(No1) | Pi [cytosol] + xanthosine [cytosol] + 6.94444e-05 prot_P00491 [extracellular] -> ribose-1-phosphate [cytosol] + xanthine [cytosol] | several | - | - | -
(reversible) (No1) | hypoxanthine [cytosol] + ribose-1-phosphate [cytosol] + 2.52525e-06 prot_P00491 [extracellular] -> inosine [cytosol] + Pi [cytosol] | several | - | - | -
(No1) | inosine [cytosol] + Pi [cytosol] + 4.96032e-06 prot_P00491 [extracellular] -> hypoxanthine [cytosol] + ribose-1-phosphate [cytosol] | several | - | - | -
(No1) | H2O [cytosol] + hypoxanthine [cytosol] + O2 [cytosol] + 9.25926e-06 prot_P47989 [extracellular] -> H2O2 [cytosol] + xanthine [cytosol] | several | - | - | -
(reversible) (No1) | hypoxanthine [cytosol] + PRPP [cytosol] + 3.26797e-05 prot_P00492 [extracellular] -> IMP [cytosol] + PPi [cytosol] | several | - | - | -
(reversible) (No1) | H2O [cytosol] + IMP [cytosol] + 3.22997e-05 prot_P31939 [extracellular] -> FAICAR [cytosol] | several | - | - | -
(reversible) (No1) | FAICAR [cytosol] + THF [cytosol] + 3.22997e-05 prot_P31939 [extracellular] -> 10-formyl-THF [cytosol] + AICAR [cytosol] | several | - | - | -
(No1) | 10-formyl-THF [cytosol] + L-methionyl-tRNA(met) [cytosol] + 0.00213675 prot_Q96DP5 [extracellular] -> N-formylmethionyl-tRNA [cytosol] + THF [cytosol] | several | - | - | -
(No1) | 4 ATP [cytosol] + 4 glutamate [cytosol] + THF [cytosol] + 0.000237417 prot_Q05932 [extracellular] -> 4 ADP [cytosol] + pentaglutamyl-folate(THF) [cytosol] + 4 Pi [cytosol] | several | - | - | -
(No1) | ATP [cytosol] + glutamate [cytosol] + pentaglutamyl-folate(THF) [cytosol] + 0.000237417 prot_Q05932 [extracellular] -> ADP [cytosol] + hexaglutamyl-folate(THF) [cytosol] + Pi [cytosol] | several | - | - | -
(No1) | ATP [cytosol] + glutamate [cytosol] + hexaglutamyl-folate(THF) [cytosol] + 0.000237417 prot_Q05932 [extracellular] -> ADP [cytosol] + heptaglutamyl-folate(THF) [cytosol] + Pi [cytosol] | several | - | - | -
(No1) | 10-formyl-THF [cytosol] + H+ [cytosol] + 2.07297e-06 prot_P11586 [extracellular] -> 5,10-methenyl-THF [cytosol] + H2O [cytosol] | several | - | - | -
(No1) | 5,10-methenyl-THF [cytosol] + NADH [cytosol] + 2.07297e-06 prot_P11586 [extracellular] -> 5,10-methylene-THF [cytosol] + NAD+ [cytosol] | several | - | - | -
(reversible) (No1) | 5,10-methylene-THF [cytosol] + NADP+ [cytosol] + 2.77778e-05 prot_P11586 [extracellular] -> 5,10-methenyl-THF [cytosol] + NADPH [cytosol] | several | - | - | -
(reversible) (No1) | 5,10-methenyl-THF [cytosol] + H2O [cytosol] + 2.07297e-06 prot_P11586 [extracellular] -> 10-formyl-THF [cytosol] + H+ [cytosol] | several | - | - | -
(No1) | 10-formyl-THF [cytosol] + 4 ATP [cytosol] + 4 glutamate [cytosol] + 0.000237417 prot_Q05932 [extracellular] -> 10-formyl-THF-glu(5) [cytosol] + 4 ADP [cytosol] + 4 Pi [cytosol] | several | - | - | -
(No1) | 10-formyl-THF-glu(5) [cytosol] + ATP [cytosol] + glutamate [cytosol] + 0.000237417 prot_Q05932 [extracellular] -> 10-formyl-THF-glu(6) [cytosol] + ADP [cytosol] + Pi [cytosol] | several | - | - | -
(No1) | 10-formyl-THF-glu(6) [cytosol] + ATP [cytosol] + glutamate [cytosol] + 0.000237417 prot_Q05932 [extracellular] -> 10-formyl-THF-glu(7) [cytosol] + ADP [cytosol] + Pi [cytosol] | several | - | - | -
(reversible) (No1) | 5,10-methylene-THF [cytosol] + NAD+ [cytosol] + 2.04248e-06 prot_P11586 [extracellular] -> 5,10-methenyl-THF [cytosol] + NADH [cytosol] | several | - | - | -
(reversible) (No1) | guanine [cytosol] + ribose-1-phosphate [cytosol] + 5.78704e-06 prot_P00491 [extracellular] -> guanosine [cytosol] + Pi [cytosol] | several | - | - | -
(No1) | guanosine [cytosol] + Pi [cytosol] + 8.96057e-06 prot_P00491 [extracellular] -> guanine [cytosol] + ribose-1-phosphate [cytosol] | several | - | - | -
(No1) | guanine [cytosol] + H2O [cytosol] + 4.28009e-07 prot_Q9Y2T3 [extracellular] -> NH3 [cytosol] + xanthine [cytosol] | several | - | - | -
(reversible) (No1) | guanine [cytosol] + PRPP [cytosol] + 1.08932e-05 prot_P00492 [extracellular] -> GMP [cytosol] + PPi [cytosol] | several | - | - | -
(No1) | GMP [cytosol] + PPi [cytosol] + 4.78927e-05 prot_P00492 [extracellular] -> guanine [cytosol] + PRPP [cytosol] | several | - | - | -
(No1) | H+ [cytosol] + PRPP [cytosol] + quinolinate [cytosol] + 0.00108932 prot_Q15274 [extracellular] -> CO2 [cytosol] + nicotinate ribonucleotide [cytosol] + PPi [cytosol] | several | - | - | -
(reversible) (No1) | nicotinate ribonucleotide [cytosol] + PPi [cytosol] + 0.000771605 prot_Q6XQN6 [extracellular] -> H+ [cytosol] + nicotinate [cytosol] + PRPP [cytosol] | several | - | - | -
(No1) | H+ [cytosol] + nicotinate [cytosol] + PRPP [cytosol] + 0.00111111 prot_Q6XQN6 [extracellular] -> nicotinate ribonucleotide [cytosol] + PPi [cytosol] | several | - | - | -
(reversible) (No1) | orotate [cytosol] + PRPP [cytosol] + 0.000455373 prot_P11172 [extracellular] -> orotidine-5-phosphate [cytosol] + PPi [cytosol] | several | - | - | -
(No1) | orotidine-5-phosphate [cytosol] + 3.42936e-05 prot_P11172 [extracellular] -> CO2 [cytosol] + UMP [cytosol] | several | - | - | -
(No1) | H2O [cytosol] + UMP [cytosol] + 9.61169e-07 prot_Q9H0P0 [extracellular] -> Pi [cytosol] + uridine [cytosol] | several | - | - | -
(reversible) (No1) | ATP [cytosol] + UMP [cytosol] + 2.13675e-06 prot_P30085 [extracellular] -> ADP [cytosol] + UDP [cytosol] | several | - | - | -
(reversible) (No1) | CTP [cytosol] + UMP [cytosol] + 2.13675e-06 prot_P30085 [extracellular] -> CDP [cytosol] + UDP [cytosol] | several | - | - | -
(No1) | CDP [cytosol] + GDP [cytosol] + 7.30994e-06 prot_P30085 [extracellular] -> CMP [cytosol] + GTP [cytosol] | several | - | - | -
(No1) | ADP [cytosol] + CDP [cytosol] + 1.85185e-06 prot_P30085 [extracellular] -> ATP [cytosol] + CMP [cytosol] | several | - | - | -
(No1) | 0.18 ADP [cytosol] + 0.3 CDP [cytosol] + 0.34 GDP [cytosol] + 0.18 UDP [cytosol] + 3.7037e-06 prot_Q8TCS8 [extracellular] -> Pi [cytosol] + RNA [cytosol] | several | - | - | -
(No1) | CDP [cytosol] + UDP [cytosol] + 1.85185e-06 prot_P30085 [extracellular] -> CTP [cytosol] + UMP [cytosol] | several | - | - | -
(No1) | CTP [cytosol] + N-acetylneuraminate [cytosol] + 8.68056e-06 prot_Q8NFW8 [extracellular] -> CMP-N-acetylneuraminate [cytosol] + PPi [cytosol] | several | - | - | -
(No1) | CMP-N-acetylneuraminate [cytosol] + GA1 [cytosol] + 8.68056e-06 prot_Q9UNP4 [extracellular] -> CMP [cytosol] + GM1 [cytosol] | several | - | - | -
(No1) | CMP-N-acetylneuraminate [cytosol] + GM1 [cytosol] + 0.0160333 prot_Q92185 [extracellular] -> CMP [cytosol] + GD1b [cytosol] | several | - | - | -
(No1) | CMP-N-acetylneuraminate [cytosol] + GM1b [cytosol] + 8.68056e-06 prot_O15466 [extracellular] -> CMP [cytosol] + GD1c [cytosol] | several | - | - | -
(No1) | CMP-N-acetylneuraminate [cytosol] + LacCer pool [cytosol] + 8.68056e-06 prot_Q9UNP4 [extracellular] -> CMP [cytosol] + GM3 [cytosol] | several | - | - | -
(No1) | GM3 [cytosol] + UDP-N-acetyl-D-galactosamine [cytosol] + 3.04181e-08 prot_Q00973 [extracellular] -> GM2 [cytosol] + UDP [cytosol] | several | - | - | -
(No1) | GM2 [cytosol] + UDP-galactose [cytosol] + 5.46162e-08 prot_O96024 [extracellular] -> GM1 [cytosol] + UDP [cytosol] | several | - | - | -
(No1) | CMP-N-acetylneuraminate [cytosol] + GM2 [cytosol] + 0.0160333 prot_Q92185 [extracellular] -> CMP [cytosol] + GD2 [cytosol] | several | - | - | -
(No1) | GD2 [cytosol] + UDP-galactose [cytosol] + 5.46162e-08 prot_O96024 [extracellular] -> GD1b [cytosol] + UDP [cytosol] | several | - | - | -
(No1) | CMP-N-acetylneuraminate [cytosol] + GM3 [cytosol] + 0.0160333 prot_Q92185 [extracellular] -> CMP [cytosol] + GD3 [cytosol] | several | - | - | -
(No1) | GD3 [cytosol] + UDP-N-acetyl-D-galactosamine [cytosol] + 3.04181e-08 prot_Q00973 [extracellular] -> GD2 [cytosol] + UDP [cytosol] | several | - | - | -
(No1) | CMP-N-acetylneuraminate [cytosol] + GD1a [cytosol] + 8.68056e-06 prot_O15466 [extracellular] -> CMP [cytosol] + GT1a [cytosol] | several | - | - | -
(No1) | CMP-N-acetylneuraminate [cytosol] + GT1a [cytosol] + 0.0160333 prot_Q92185 [extracellular] -> CMP [cytosol] + GQ1b [cytosol] | several | - | - | -
(No1) | CMP-N-acetylneuraminate [cytosol] + GD1a [cytosol] + 8.68056e-06 prot_Q969X2 [extracellular] -> CMP [cytosol] + GT1aalpha [cytosol] | several | - | - | -
(No1) | CMP-N-acetylneuraminate [cytosol] + GT1b [cytosol] + 8.68056e-06 prot_O15466 [extracellular] -> CMP [cytosol] + GQ1b [cytosol] | several | - | - | -
(No1) | CMP-N-acetylneuraminate [cytosol] + GT1b [cytosol] + 8.68056e-06 prot_Q969X2 [extracellular] -> CMP [cytosol] + GQ1balpha [cytosol] | several | - | - | -
(No1) | CMP-N-acetylneuraminate [cytosol] + GD1a [cytosol] + 0.0160333 prot_Q92185 [extracellular] -> CMP [cytosol] + GT1b [cytosol] | several | - | - | -
(No1) | CMP-N-acetylneuraminate [cytosol] + paragloboside [cytosol] + 8.68056e-06 prot_Q9Y274 [extracellular] -> CMP [cytosol] + sialyl-3-paragloboside [cytosol] | several | - | - | -
(No1) | CMP-N-acetylneuraminate [cytosol] + sialyl-3-paragloboside [cytosol] + 0.0160333 prot_Q92185 [extracellular] -> 3,8-LD1 [cytosol] + CMP [cytosol] | several | - | - | -
(No1) | CMP-N-acetylneuraminate [cytosol] + nLc6Cer [cytosol] + 8.68056e-06 prot_Q9Y274 [extracellular] -> CMP [cytosol] + VI3NeuAc-nLc6Cer [cytosol] | several | - | - | -
(No1) | CTP [cytosol] + dolichol [cytosol] + 3.75375e-05 prot_Q9UPQ8 [extracellular] -> CDP [cytosol] + dolichyl-phosphate [cytosol] | several | - | - | -
(No1) | CDP [cytosol] + dGDP [cytosol] + 1.85185e-06 prot_P30085 [extracellular] -> CMP [cytosol] + dGTP [cytosol] | several | - | - | -
(No1) | deoxyuridine [cytosol] + dGTP [cytosol] + 5.24109e-05 prot_P04183 [extracellular] -> dGDP [cytosol] + dUMP [cytosol] | several | - | - | -
(No1) | ADP [cytosol] + dGDP [cytosol] + 7.0502e-07 prot_Q16774 [extracellular] -> ATP [cytosol] + dGMP [cytosol] | several | - | - | -
(reversible) (No1) | ATP [cytosol] + dGMP [cytosol] + 3.08642e-06 prot_Q16774 [extracellular] -> ADP [cytosol] + dGDP [cytosol] | several | - | - | -
(No1) | dGDP [cytosol] + UDP [cytosol] + 1.85185e-06 prot_P30085 [extracellular] -> dGTP [cytosol] + UMP [cytosol] | several | - | - | -
(reversible) (No1) | dGTP [cytosol] + UMP [cytosol] + 2.13675e-06 prot_P30085 [extracellular] -> dGDP [cytosol] + UDP [cytosol] | several | - | - | -
(No1) | dCDP [cytosol] + dGDP [cytosol] + 1.85185e-06 prot_P30085 [extracellular] -> dCMP [cytosol] + dGTP [cytosol] | several | - | - | -
(No1) | dCMP [cytosol] + H2O [cytosol] + 2.89352e-07 prot_P32321 [extracellular] -> dUMP [cytosol] + NH3 [cytosol] | several | - | - | -
(reversible) (No1) | ATP [cytosol] + dUMP [cytosol] + 5.78704e-05 prot_P23919 [extracellular] -> ADP [cytosol] + dUDP [cytosol] | several | - | - | -
(No1) | dUDP [cytosol] + H2O [cytosol] + 4.2735e-06 prot_P10234 [extracellular] -> dUMP [cytosol] + Pi [cytosol] | several | - | - | -
(No1) | ADP [cytosol] + dUDP [cytosol] + 5.78704e-05 prot_P23919 [extracellular] -> ATP [cytosol] + dUMP [cytosol] | several | - | - | -
(reversible) (No1) | ATP [cytosol] + dCMP [cytosol] + 3.80518e-06 prot_P30085 [extracellular] -> ADP [cytosol] + dCDP [cytosol] | several | - | - | -
(No1) | ADP [cytosol] + dCDP [cytosol] + 1.85185e-06 prot_P30085 [extracellular] -> ATP [cytosol] + dCMP [cytosol] | several | - | - | -
(reversible) (No1) | dCMP [cytosol] + dGTP [cytosol] + 3.80518e-06 prot_P30085 [extracellular] -> dCDP [cytosol] + dGDP [cytosol] | several | - | - | -
(No1) | dCDP [cytosol] + H2O [cytosol] + 2.98686e-05 prot_Q9H773 [extracellular] -> dCMP [cytosol] + Pi [cytosol] | several | - | - | -
(reversible) (No1) | dCMP [cytosol] + dCTP [cytosol] + 3.80518e-06 prot_P30085 [extracellular] -> 2 dCDP [cytosol] | several | - | - | -
(No1) | dCDP [cytosol] + UDP [cytosol] + 1.85185e-06 prot_P30085 [extracellular] -> dCTP [cytosol] + UMP [cytosol] | several | - | - | -
(reversible) (No1) | dCTP [cytosol] + UMP [cytosol] + 2.13675e-06 prot_P30085 [extracellular] -> dCDP [cytosol] + UDP [cytosol] | several | - | - | -
(No1) | 2 dCDP [cytosol] + 1.85185e-06 prot_P30085 [extracellular] -> dCMP [cytosol] + dCTP [cytosol] | several | - | - | -
(reversible) (No1) | dATP [cytosol] + dCMP [cytosol] + 3.80518e-06 prot_P30085 [extracellular] -> dADP [cytosol] + dCDP [cytosol] | several | - | - | -
(No1) | 2 dADP [cytosol] + 3.15836e-07 prot_Q9Y6K8 [extracellular] -> dAMP [cytosol] + dATP [cytosol] | several | - | - | -
(reversible) (No1) | dAMP [cytosol] + dATP [cytosol] + 3.15836e-07 prot_Q9Y6K8 [extracellular] -> 2 dADP [cytosol] | several | - | - | -
(No1) | dADP [cytosol] + UDP [cytosol] + 1.85185e-06 prot_P30085 [extracellular] -> dATP [cytosol] + UMP [cytosol] | several | - | - | -
(reversible) (No1) | dATP [cytosol] + UMP [cytosol] + 2.13675e-06 prot_P30085 [extracellular] -> dADP [cytosol] + UDP [cytosol] | several | - | - | -
(No1) | dADP [cytosol] + dCDP [cytosol] + 1.85185e-06 prot_P30085 [extracellular] -> dATP [cytosol] + dCMP [cytosol] | several | - | - | -
(reversible) (No1) | CMP [cytosol] + dATP [cytosol] + 2.13675e-06 prot_P30085 [extracellular] -> CDP [cytosol] + dADP [cytosol] | several | - | - | -
(No1) | CDP [cytosol] + dCDP [cytosol] + 1.85185e-06 prot_P30085 [extracellular] -> CTP [cytosol] + dCMP [cytosol] | several | - | - | -
(No1) | CTP [cytosol] + ethanolamine-phosphate [cytosol] + 0.000241546 prot_Q99447 [extracellular] -> CDP-ethanolamine [cytosol] + PPi [cytosol] | several | - | - | -
(No1) | CTP [cytosol] + cysteine [cytosol] + D-4-phosphopantothenate [cytosol] + 0.000524109 prot_Q9HAB8 [extracellular] -> (R)-4-phosphopantothenoyl-cysteine [cytosol] + CMP [cytosol] + PPi [cytosol] | several | - | - | -
(No1) | (R)-4-phosphopantothenoyl-cysteine [cytosol] + 9.57854e-05 prot_Q96CD2 [extracellular] -> CO2 [cytosol] + phosphopantetheine [cytosol] | several | - | - | -
(No1) | ATP [cytosol] + phosphopantetheine [cytosol] + 6.10903e-05 prot_Q13057 [extracellular] -> dephospho-CoA [cytosol] + PPi [cytosol] | several | - | - | -
(No1) | ATP [cytosol] + dephospho-CoA [cytosol] + 6.10903e-05 prot_Q13057 [extracellular] -> ADP [cytosol] + CoA [cytosol] | several | - | - | -
(reversible) (No1) | dephospho-CoA [cytosol] + PPi [cytosol] + 5.72384e-05 prot_Q13057 [extracellular] -> ATP [cytosol] + phosphopantetheine [cytosol] | several | - | - | -
(No1) | 2-aminoethylphosphonate [cytosol] + CTP [cytosol] + 0.000241546 prot_Q99447 [extracellular] -> CMP-2-aminoethylphosphonate [cytosol] + PPi [cytosol] | several | - | - | -
(reversible) (No1) | CTP [cytosol] + dCMP [cytosol] + 3.80518e-06 prot_P30085 [extracellular] -> CDP [cytosol] + dCDP [cytosol] | several | - | - | -
(No1) | 2 CDP [cytosol] + 1.85185e-06 prot_P30085 [extracellular] -> CMP [cytosol] + CTP [cytosol] | several | - | - | -
(reversible) (No1) | CMP [cytosol] + CTP [cytosol] + 2.13675e-06 prot_P30085 [extracellular] -> 2 CDP [cytosol] | several | - | - | -
(No1) | CDP [cytosol] + UDP [cytosol] + 1.85185e-06 prot_P30085 [extracellular] -> CMP [cytosol] + UTP [cytosol] | several | - | - | -
(No1) | glucose-1-phosphate [cytosol] + UTP [cytosol] + 2.97279e-06 prot_Q16851 [extracellular] -> PPi [cytosol] + UDP-glucose [cytosol] | several | - | - | -
(No1) | H2O [cytosol] + 2 NAD+ [cytosol] + UDP-glucose [cytosol] + 0.000126263 prot_O60701 [extracellular] -> 2 H+ [cytosol] + 2 NADH [cytosol] + UDP-glucuronate [cytosol] | several | - | - | -
(No1) | H2O [cytosol] + UDP-glucuronate [cytosol] + 5.08751e-08 prot_Q9Y673 [extracellular] -> D-glucuronate 1-phosphate [cytosol] + UMP [cytosol] | several | - | - | -
(reversible) (No1) | UMP [cytosol] + UTP [cytosol] + 2.13675e-06 prot_P30085 [extracellular] -> 2 UDP [cytosol] | several | - | - | -
(reversible) (No1) | GTP [cytosol] + UMP [cytosol] + 2.13675e-06 prot_P30085 [extracellular] -> GDP [cytosol] + UDP [cytosol] | several | - | - | -
(reversible) (No1) | lysosomal-enzyme-N-acetyl-D-glucosaminyl-phospho-D-mannose [cytosol] + UMP [cytosol] + 0.000179211 prot_Q3T906 [extracellular] -> lysosomal-enzyme-D-mannose [cytosol] + UDP-N-acetylglucosamine [cytosol] | several | - | - | -
(No1) | lysosomal-enzyme-D-mannose [cytosol] + UDP-N-acetylglucosamine [cytosol] + 0.000179211 prot_Q3T906 [extracellular] -> lysosomal-enzyme-N-acetyl-D-glucosaminyl-phospho-D-mannose [cytosol] + UMP [cytosol] | several | - | - | -
(No1) | H2O [cytosol] + UDP-N-acetylglucosamine [cytosol] + 8.11425e-05 prot_Q9Y223 [extracellular] -> N-acetyl-D-mannosamine [cytosol] + UDP [cytosol] | several | - | - | -
(No1) | N-acetyl-D-mannosamine [cytosol] + 5.47705e-06 prot_P51606 [extracellular] -> N-acetylglucosamine [cytosol] | several | - | - | -
(No1) | ATP [cytosol] + N-acetylglucosamine [cytosol] + 0.00854701 prot_Q9UJ70 [extracellular] -> ADP [cytosol] + N-acetylglucosamine-6-phosphate [cytosol] | several | - | - | -
(No1) | N-acetylglucosamine-6-phosphate [cytosol] + 9.44822e-05 prot_O95394 [extracellular] -> N-acetylglucosamine-1-phosphate [cytosol] | several | - | - | -

Subsystem: Transport